Organism: Homo sapiens
Category: Metabolic

Summary
A triglyceride (TG, triacylglycerol, TAG, or triacylglyceride) is an ester derived from glycerol and three fatty acids. Triglycerides are the main constituents of body fat in humans and other animals, as well as vegetable fat. They are also present in the blood to enable the bidirectional transference of adipose fat and blood glucose from the liver, and are a major component of human skin oils. (Wikipedia) De novo biosynthesis of triglycerides is also known as the phosphatidic acid pathway, and it is mainly associated with the liver and adipose tissue. All membrane-localized enzymes are coloured dark green in the image. First, dihydroxyacetone phosphate (or glycerone phosphate) from glycolysis is used by the cytosolic enzyme glycerol-3-phosphate dehydrogenase [NAD(+)] to synthesize sn-glycerol 3-phosphate. Second, the mitochondrial outer membrane enzyme glycerol-3-phosphate acyltransferase esterifies an acyl-group to the sn-1 position of sn-glycerol 3-phosphate to form 1-acyl-sn-glycerol 3-phosphate (lysophosphatidic acid or LPA). The next three steps are localized to the endoplasmic reticulum membrane. The enzyme 1-acyl-sn-glycerol-3-phosphate acyltransferase converts LPA into phosphatidic acid (1,2-diacyl-sn-glycerol 3-phosphate) by esterifying an acyl-group to the sn-2 position of the glycerol backbone. Next, magnesium-dependent phosphatidate phosphatase catalyzes the conversion of phosphatidic acid into diacylglycerol. Last, the enzyme diacylglycerol O-acyltransferase synthesizes triacylglycerol from diacylglycerol and a fatty acyl-CoA.

Proteins
Glycerol-3-phosphate acyltransferase 1, mitochondrial (GPAM, Q9HCL2); Glycerol-3-phosphate dehydrogenase [NAD(+)], cytoplasmic (GPD1, P21695); 1-acyl-sn-glycerol-3-phosphate acyltransferase alpha (AGPAT1, Q99943); Diacylglycerol O-acyltransferase 1 (DGAT1, O75907); Phosphatidate phosphatase LPIN1 (LPIN1, Q14693)

Metabolites
Coenzyme A; DG(18:1(9Z)/22:1(13Z)/0:0); Dihydroxyacetone phosphate; Erucoyl-CoA; Glycerol 3-phosphate; Hydrogen Ion; LPA(18:1(9Z)/0:0); NAD; NADH; Oleoyl-CoA; PA(18:1(9Z)/22:1(13Z)); Phosphate; TG(18:1(9Z)/22:1(13Z)/18:1(9Z)); Water

Steps
1. NADH + Dihydroxyacetone phosphate + Hydrogen Ion => NAD + Glycerol 3-phosphate; enzyme: Glycerol-3-phosphate dehydrogenase [NAD(+)], cytoplasmic (GPD1)
2. Oleoyl-CoA + Glycerol 3-phosphate => Coenzyme A + LPA(18:1(9Z)/0:0); enzyme: Glycerol-3-phosphate acyltransferase 1, mitochondrial (GPAM)
3. LPA(18:1(9Z)/0:0) + Erucoyl-CoA => Coenzyme A + PA(18:1(9Z)/22:1(13Z)); enzyme: 1-acyl-sn-glycerol-3-phosphate acyltransferase alpha (AGPAT1)
4. Water + PA(18:1(9Z)/22:1(13Z)) => DG(18:1(9Z)/22:1(13Z)/0:0) + Phosphate; enzyme: Phosphatidate phosphatase LPIN1 (LPIN1)
5. Oleoyl-CoA + DG(18:1(9Z)/22:1(13Z)/0:0) => Coenzyme A + TG(18:1(9Z)/22:1(13Z)/18:1(9Z)); enzyme: Diacylglycerol O-acyltransferase 1 (DGAT1)

Linked pathways
Glycolysis via Dihydroxyacetone phosphate

References
PMID 18238778, PMID 21873652, PMID 16214399, PMID 8944226, PMID 24549054, PMID 7772607, PMID 14702039, PMID 17974005

Pathway: De Novo Triacylglycerol Biosynthesis TG(18:1(9Z)/22:1(13Z)/18:1(9Z)) (SMP0022332, PW023207)